One subsystem of AGORA2 Veillonella sp 6 1 27, a genome-scale metabolic model of Veillonella sp 6 1 27, version 2.01: 10 reactions and 13 genes.

1. 4-hydroxy-tetrahydrodipicolinate synthase
   L-Aspartate 4-semialdehyde + Pyruvate <-> 4-hydroxy-tetrahydrodipicolinate + H2O + H+  (cytosol)
   Genes: 450749.3.1118.peg or 450749.3.316.peg

2. 4-hydroxy-tetrahydrodipicolinate reductase
   4-hydroxy-tetrahydrodipicolinate + H+ + NADH <-> H2O + NAD+ + 2,3,4,5-Tetrahydrodipicolinate  (cytosol)
   Genes: 450749.3.314.peg

3. L,L-diaminopimelate aminotransferase, EC 2.6.1.83
   LL-2,6-Diaminoheptanedioate + 2-Oxoglutarate <-> L-glutamate + H2O + H+ + 2,3,4,5-Tetrahydrodipicolinate  (cytosol)
   Genes: 450749.3.peg.1471

4. N-acetyl-L,L-diaminopimelate deacetylase, EC 3.5.1.47
   H2O + N6-Acetyl-LL-2,6-diaminoheptanedioate <-> LL-2,6-Diaminoheptanedioate + Acetate  (cytosol)
   Genes: 450749.3.1163_17.peg

5. diaminopimelate epimerase, EC 5.1.1.7
   LL-2,6-Diaminoheptanedioate <-> meso-2,6-Diaminoheptanedioate  (cytosol)
   Genes: 450749.3.1473.peg

6. diaminopimelate decarboxylase, EC 4.1.1.20
   meso-2,6-Diaminoheptanedioate + H+ -> CO2 + L-lysine  (cytosol)
   Genes: 450749.3.1573_22.peg or 450749.3.838_21.peg

7. lysine decarboxylase, EC 4.1.1.18
   H+ + L-lysine -> 1,5-Diaminopentane + CO2  (cytosol)
   Genes: 450749.3.peg.10

8. dihydrodipicolinate synthase, EC 4.3.3.7
   L-Aspartate 4-semialdehyde + Pyruvate -> 2,3-Dihydrodipicolinate + 2 H2O + H+  (cytosol)
   Genes: 450749.3.peg.1118 or 450749.3.peg.316

9. dihydrodipicolinate reductase (NADPH), EC 1.3.1.26
   2,3-Dihydrodipicolinate + H+ + NADPH -> NADP+ + 2,3,4,5-Tetrahydrodipicolinate  (cytosol)
   Genes: 450749.3.peg.314

10. L-2-Amino-6-oxopimelate conversion to 2,3,4,5-Tetrahydrodipicolinate (spontaneous)
   L-2-Amino-6-oxopimelate -> H2O + H+ + 2,3,4,5-Tetrahydrodipicolinate  (cytosol)
   Genes: 450749.3.1471_12.peg

Genes: 450749.3.peg.1471, 450749.3.314.peg, 450749.3.1118.peg, 450749.3.316.peg, 450749.3.1163_17.peg, 450749.3.1573_22.peg, 450749.3.838_21.peg, 450749.3.1473.peg, 450749.3.peg.314, 450749.3.peg.1118, 450749.3.peg.316, 450749.3.1471_12.peg, 450749.3.peg.10

Subsystem: Lysine metabolism